Glycine, serine and threonine metabolism in Ruminococcus sp. YE71
Subsystem of 244362.0 (lanl/friendlyNets), a genome-scale metabolic model of Ruminococcus sp. YE71. It holds 17 reactions and 18 genes.
The model file names no subsystems; reactions are grouped by the subsystem or pathway that their identifiers have in BiGG, VMH, KEGG or MetaCyc, so a group may be only a fragment of its pathway.

1. ATP:L-aspartate 4-phosphotransferase (rxn00337_c0), EC 2.7.2.4
   ATP + L-Aspartate ⇌ 4-Phospho-L-aspartate + ADP  (cytosol)
   Genes: SFW16765.1

2. L-Aspartate-4-semialdehyde:NADP+ oxidoreductase (phosphorylating) (rxn01643_c0), EC 1.2.1.11
   NADPH + H+ + 4-Phospho-L-aspartate → NADP + Phosphate + L-Aspartate4-semialdehyde  (cytosol)
   Genes: SFW41348.1

3. L-Homoserine:NAD+ oxidoreductase (rxn01301_c0), EC 1.1.1.3
   L-Homoserine + NAD ⇌ NADH + H+ + L-Aspartate4-semialdehyde  (cytosol)
   Genes: SFW11140.1

4. L-Homoserine:NADP+ oxidoreductase (rxn01302_c0), EC 1.1.1.3
   NADP + L-Homoserine ⇌ NADPH + H+ + L-Aspartate4-semialdehyde  (cytosol)
   Genes: SFW11140.1

5. ATP:(R)-glycerate 3-phosphotransferase (rxn01102_c0), EC 2.7.1.31
   Glycerate + ATP → 3-Phosphoglycerate + ADP + H+  (cytosol)
   Genes: SFW36749.1 or SFW54237.1

6. 3-Phospho-D-glycerate:NAD+ 2-oxidoreductase (rxn01101_c0), EC 1.1.1.95
   NAD + 3-Phosphoglycerate ⇌ 3-Phosphonooxypyruvate + NADH + H+  (cytosol)
   Genes: SFW12127.1 or SFW37606.1

7. 3-Phosphoserine:2-oxoglutarate aminotransferase (rxn02914_c0), EC 2.6.1.52
   2-Oxoglutarate + phosphoserine ⇌ L-Glutamate + 3-Phosphonooxypyruvate  (cytosol)
   Genes: SFW37575.1

8. 5,10-Methylenetetrahydrofolate:glycine hydroxymethyltransferase (rxn00692_c0), EC 2.1.2.1
   H2O + Glycine + 5-10-Methylenetetrahydrofolate ⇌ Tetrahydrofolate + L-Serine  (cytosol)
   Genes: SFW25662.1

9. L-serine ammonia-lyase (rxn00165_c0), EC 4.2.1.13, 4.3.1.17, 4.3.1.19
   L-Serine → NH3 + Pyruvate  (cytosol)
   Genes: SFW11154.1

10. L-serine hydro-lyase [adding 1-C-(indol-3-yl)glycerol 3-phosphate; L-tryptophan and glyceraldehyde-3-phosphate-forming] (rxn01964_c0), EC 4.2.1.20
   L-Serine + Indoleglycerol phosphate → H2O + L-Tryptophan + Glyceraldehyde3-phosphate  (cytosol)
   Genes: SFW40289.1 and SFW40279.1

11. L-serine hydro-lyase (adding homocysteine; L-cystathionine-forming) (rxn15167_c0), EC 4.2.1.22
   L-Serine + Homocysteine ⇌ (2R)-2-azaniumyl-4-{[(2R)-2-azaniumyl-2-carboxylatoethyl]sulfanyl}butanoate + H2O  (cytosol)
   Genes: SFW50172.1

12. ATP:L-homoserine O-phosphotransferase (rxn01300_c0), EC 2.7.1.39
   ATP + L-Homoserine → O-Phospho-L-homoserine + ADP + H+  (cytosol)
   Genes: SFW12979.1 or SFW10906.1

13. O-phospho-L-homoserine phosphate-lyase (adding water;L-threonine-forming) (rxn01069_c0), EC 4.2.3.1, 4.2.99.2
   H2O + O-Phospho-L-homoserine → Phosphate + L-Threonine  (cytosol)
   Genes: SFW40096.1

14. L-threonine ammonia-lyase (2-oxobutanoate-forming) (rxn00737_c0), EC 4.3.1.19
   L-Threonine → 2-Oxobutyrate + NH3  (cytosol)
   Genes: SFW11154.1

15. O-phospho-L-serine phosphohydrolase (rxn00420_c0), EC 3.1.3.3
   phosphoserine + H2O → Phosphate + L-Serine  (cytosol)
   Genes: SFW12979.1

16. L-cystathionine cysteine-lyase (deaminating; 2-oxobutanoate-forming) (rxn00742_c0), EC 4.4.1.1
   H2O + Cystathionine → NH3 + L-Cysteine + 2-Oxobutyrate  (cytosol)
   Genes: SFW50163.1

17. choline dehydrogenase (rxn10770_c0), EC 1.1.1.1
   Choline + NAD ⇌ Betaine aldehyde + NADH + H+  (cytosol)
   Genes: SFW11268.1